One subsystem of AGORA2 Staphylococcus aureus subsp aureus A017934 97, a genome-scale metabolic model of Staphylococcus aureus subsp aureus A017934 97, version 2.01: 3 reactions and 8 genes.

1. Superoxide Dismutase, EC 1.15.1.1
   2 proton + 2 superoxide => Hydrogen peroxide + O2  (cytosol)
   Genes: (SHAG_RS17100 or SHAG_RS10725) or (SHAG_RS17100 or SHAG_RS10725)

2. hydrogen peroxide reductase (thioredoxin), EC 1.11.1.7
   Hydrogen peroxide + Reduced thioredoxin => 2 Water + Oxidized thioredoxin  (cytosol)
   Genes: SHAG_RS15740 or SHAG_RS07430 or SHAG_RS07400 or SHAG_RS08630 or SHAG_RS12725

3. Hydrogen-Peroxide:Hydrogen-Peroxide Oxidoreductase Ec:1.11.1.6
   2 Hydrogen peroxide => 2 Water + O2  (cytosol)
   Genes: SHAG_RS09670

Genes: SHAG_RS17100, SHAG_RS10725, SHAG_RS15740, SHAG_RS07430, SHAG_RS07400, SHAG_RS08630, SHAG_RS12725, SHAG_RS09670

Subsystem: ROS detoxification